acrylonitrile degradation I in an organism or community that the file does not name
Subsystem of BL7 (wtscott31/megasphaera-mjr8396c-gem), a genome-scale metabolic model of an organism or community that the file does not name. It holds 7 reactions and 1 gene.

1. Acetamide amidohydrolase (rxn00231_c0), EC 3.5.1.4
   H2O + Acetamide -> NH3 + Acetate  (cytosol)
   Genes: APHX01000018_1_54

2. 2-phenylacetamide amidohydrolase (rxn01843_c0), EC 3.5.1.4
   H2O + H+ + 2-Phenylacetamide -> NH3 + PACT  (cytosol)
   Genes: APHX01000018_1_54

3. Indole-3-acetamide amidohydrolase (rxn02222_c0), EC 3.5.1.4
   H2O + Indole-3-acetamide -> NH3 + Indoleacetate  (cytosol)
   Genes: APHX01000018_1_54

4. 4-Guanidinobutanamide amidohydrolase (rxn02275_c0), EC 3.5.1.4
   H2O + 4-Guanidinobutanamide -> NH3 + 4-Guanidinobutanoate  (cytosol)
   Genes: APHX01000018_1_54

5. AMID5 (rxn03839_c0), EC 3.5.1.4
   H2O + Acrylamide -> NH3 + Acrylate  (cytosol)
   Genes: APHX01000018_1_54

6. Acylamide aminohydrolase (rxn03869_c0), EC 3.5.1.4
   H2O + Benzamide -> NH3 + Benzoate  (cytosol)
   Genes: APHX01000018_1_54

7. Monocarboxylic acid amide amidohydrolase (rxn06522_c0), EC 3.5.1.4
   H2O + Monocarboxylic acid amide -> NH3 + Carboxylic acid  (cytosol)
   Genes: APHX01000018_1_54